SRR9222247.asm1 (Gibbons-Lab/2021_microbiome_course_data): Nucleotide Metabolism
Organism: an organism or community that the file does not name
51 reactions and 22 genes.
The model file names no subsystems; reactions are grouped by the subsystem or pathway that their identifiers have in BiGG, VMH, KEGG or MetaCyc, so a group may be only a fragment of its pathway.

1. Adenylate kinase (Inorganic triphosphate), EC 2.7.4.3
   AMP + Inorganic triphosphate <=> ADP + Diphosphate  (cytosol)
   Genes: k79_75_56

2. Adenylate kinase (Inorganic triphosphate)
   AMP + Inorganic triphosphate <=> ADP + Diphosphate  (cytosol)
   Genes: k79_75_56

3. NCAIR synthetase and NCAIR mutase
   5-amino-1-(5-phospho-D-ribosyl)imidazole + ATP + Bicarbonate => 5-amino-1-(5-phospho-D-ribosyl)imidazole-4-carboxylate + ADP + H+ + Phosphate  (cytosol)
   Genes: k79_86_10 and k79_86_11

4. Aspartate carbamoyltransferase
   L-Aspartate + Carbamoyl phosphate => N-Carbamoyl-L-aspartate + H+ + Phosphate  (cytosol)
   Genes: k79_92_25

5. ATP pyridoxal 5'-phosphotransferase
   ATP + Pyridoxamine => ADP + Pyridoxamine 5'-phosphate + H+  (cytosol)
   Genes: k79_46_99

6. DTTP cytidine 5'-phosphotransferase
   Cytidine + DTTP <=> CMP + DTDP + H+  (cytosol)
   Genes: k79_106_19

7. NAD kinase dTTP
   DTTP + NAD+ <=> DTDP + NADP+ + H+  (cytosol)
   Genes: k79_93_69

8. CMP deaminase, EC 3.5.4.12
   CMP + H2O + H+ => Ammonium + UMP  (cytosol)
   Genes: k79_56_7 or k79_6_8

9. CTP synthase  NH3, EC 6.3.4.2
   ATP + Ammonium + UTP => ADP + CTP + 2 H+ + Phosphate  (cytosol)
   Genes: k79_34_1

10. Cytidine kinase (ATP)
   ATP + Cytidine => ADP + CMP + H+  (cytosol)
   Genes: k79_106_19

11. Cytidine kinase (GTP)
   Cytidine + GTP => CMP + GDP + H+  (cytosol)
   Genes: k79_106_19

12. Cytidylate kinase (dCMP,dGTP)
   Cytidine + DGTP <=> CMP + DGDP + H+  (cytosol)
   Genes: k79_106_19

13. DATP cytidine 5'-phosphotransferase
   Cytidine + DATP => CMP + DADP + H+  (cytosol)
   Genes: k79_106_19

14. Deoxyadenosine kinase
   ATP + Deoxyadenosine => ADP + DAMP + H+  (cytosol)
   Genes: k79_6_5 or k79_6_6

15. DATP uridine 5'-phosphotransferase
   DATP + Uridine => DADP + UMP + H+  (cytosol)
   Genes: k79_106_19

16. DCTP cytidine 5'-phosphotransferase
   Cytidine + DCTP => CMP + DCDP + H+  (cytosol)
   Genes: k79_106_19

17. ATP deoxyguanosine 5'-phosphotransferase
   ATP + Deoxyguanosine => ADP + DGMP + H+  (cytosol)
   Genes: k79_6_5 or k79_6_6

18. DGTP uridine 5'-phosphotransferase
   DGTP + Uridine => DGDP + UMP + H+  (cytosol)
   Genes: k79_106_19

19. Dihydoorotic acid dehydrogenase NAD
   (S)-Dihydroorotate + NAD+ => H+ + NADH + Orotate  (cytosol)
   Genes: k79_92_29 and k79_92_30

20. Deoxyribokinase
   ATP + Deoxyribose => 2-Deoxy-D-ribose 5-phosphate + ADP + H+  (cytosol)
   Genes: k79_85_15

21. DTTP uridine 5'-phosphotransferase
   DTTP + Uridine => DTDP + UMP + H+  (cytosol)
   Genes: k79_106_19

22. DUTP cytidine 5'-phosphotransferase
   Cytidine + DUTP => CMP + DUDP + H+  (cytosol)
   Genes: k79_106_19

23. DUTP uridine 5'-phosphotransferase
   DUTP + Uridine => DUDP + UMP + H+  (cytosol)
   Genes: k79_106_19

24. Glutamyl-tRNA synthetase
   ATP + L-Glutamate + TRNA (Glu) => AMP + L-Glutamyl-tRNA(Glu) + Diphosphate  (cytosol)
   Genes: k79_75_10

25. 5-Methylcytosine aminohydrolase, EC 3.5.4.1
   5-Methylcytosine + H2O + H+ => Ammonium + Thymine  (cytosol)
   Genes: k79_6_8

26. Nucleoside triphosphate pyrophosphorylase (ditp)
   DITP(4-) + H2O => DIMP C10H12N4O7P + Diphosphate + H+  (cytosol)
   Genes: k79_64_112

27. Nucleoside triphosphate pyrophosphorylase (xtp)
   H2O + XTP => Diphosphate + Xanthosine 5'-phosphate + H+  (cytosol)
   Genes: k79_64_112

28. Nucleoside triphosphate pyrophosphorylase (dgtp)
   DGTP + H2O => DGMP + Diphosphate + H+  (cytosol)
   Genes: k79_64_112

29. Nucleoside triphosphate pyrophosphorylase (gtp)
   GTP + H2O => GMP + Diphosphate + H+  (cytosol)
   Genes: k79_64_112

30. Nucleoside triphosphate pyrophosphorylase (utp)
   H2O + UTP => Diphosphate + UMP + H+  (cytosol)
   Genes: k79_64_112

31. Nucleoside triphosphate pyrophosphorylase (itp)
   H2O + ITP => IMP + Diphosphate + H+  (cytosol)
   Genes: k79_64_112

32. Purine-nucleoside phosphorylase (Adenosine)
   Adenosine + Phosphate <=> Adenine + Alpha-D-Ribose 1-phosphate  (cytosol)
   Genes: k79_63_61

33. Purine-nucleoside phosphorylase (Deoxyadenosine)
   Deoxyadenosine + Phosphate <=> 2-Deoxy-D-ribose 1-phosphate + Adenine  (cytosol)
   Genes: k79_63_61

34. Deoxyuridine phosphorylase
   Deoxyuridine + Phosphate <=> 2-Deoxy-D-ribose 1-phosphate + Uracil  (cytosol)
   Genes: k79_63_48 or k79_63_61

35. Purine-nucleoside phosphorylase (Deoxyguanosine)
   Deoxyguanosine + Phosphate <=> 2-Deoxy-D-ribose 1-phosphate + Guanine  (cytosol)
   Genes: k79_63_61

36. Purine-nucleoside phosphorylase (Deoxyinosine)
   Deoxyinosine + Phosphate <=> 2-Deoxy-D-ribose 1-phosphate + Hypoxanthine  (cytosol)
   Genes: k79_63_61

37. Purine-nucleoside phosphorylase (Inosine)
   Inosine + Phosphate <=> Hypoxanthine + Alpha-D-Ribose 1-phosphate  (cytosol)
   Genes: k79_63_61

38. Purine-nucleoside phosphorylase (Xanthosine)
   Phosphate + Xanthosine <=> Alpha-D-Ribose 1-phosphate + Xanthine  (cytosol)
   Genes: k79_63_61

39. Pyrimidine-nucleoside phosphorylase (cytosine)
   Cytidine + Phosphate <=> Cytosine + Alpha-D-Ribose 1-phosphate  (cytosol)
   Genes: k79_63_48

40. Purine-nucleoside phosphorylase (Guanosine)
   Guanosine + Phosphate => Guanine + Alpha-D-Ribose 1-phosphate  (cytosol)
   Genes: k79_63_61

41. Pyrimidine-nucleoside phosphorylase (uracil)
   Phosphate + Uridine => Alpha-D-Ribose 1-phosphate + Uracil  (cytosol)
   Genes: k79_63_48

42. Thymidine kinase (ATP:thymidine)
   ATP + Thymidine => ADP + DTMP + H+  (cytosol)
   Genes: k79_92_64

43. UTP cytidine 5'-phosphotransferase
   Cytidine + UTP => CMP + UDP + H+  (cytosol)
   Genes: k79_106_19

44. DCTP uridine 5'-phosphotransferase
   DCTP + Uridine => DCDP + UMP + H+  (cytosol)
   Genes: k79_106_19

45. UTP uridine 5'-phosphotransferase
   Uridine + UTP => UDP + UMP + H+  (cytosol)
   Genes: k79_106_19

46. Uridine kinase (ATP:Uridine)
   ATP + Uridine => ADP + UMP + H+  (cytosol)
   Genes: k79_106_19

47. Uridine kinase (GTP:Uridine)
   GTP + Uridine => GDP + UMP + H+  (cytosol)
   Genes: k79_106_19

48. Uridine kinase (ITP:Uridine)
   ITP + Uridine => IDP + UMP + H+  (cytosol)
   Genes: k79_106_19

49. ITP cytidine 5'-phosphotransferase
   Cytidine + ITP => CMP + IDP + H+  (cytosol)
   Genes: k79_63_30

50. Deoxyuridine kinase (ATP:Deoxyuridine)
   ATP + Deoxyuridine => ADP + DUMP + H+  (cytosol)
   Genes: k79_92_64

51. 5'-nucleotidase (dUMP)
   DUMP + H2O => Deoxyuridine + Phosphate  (cytosol)
   Genes: k79_8_10 or k79_92_64